# Phospholipid Biosynthesis CL(10:0(3-OH)/19:0cycw7/10:0(3-OH)/19:0cycw7) (SMP0001922, PW001908)

Organism: Escherichia coli
Category: Metabolite Pathway / Metabolic

## Description
Phospholipids are membrane components in E. coli. The major phospholipids of E. coli are phosphatidylethanolamine, phosphatidylglycerol, and cardiolipin. All phospholipids contain sn-glycerol-3-phosphate esterified with fatty acids at the sn-1 and sn-2 positions. The reaction starts from a glycerone phosphate (dihydroxyacetone phosphate) produced in glycolysis. The glycerone phosphate is transformed into an sn-glycerol 3-phosphate (glycerol 3 phosphate) by NADPH-driven glycerol-3-phosphate dehydrogenase. sn-Glycerol 3-phosphate is transformed to a 1-acyl-sn-glycerol 3-phosphate (lysophosphatidic acid). This can be achieved by an sn-glycerol-3-phosphate acyltransferase that interacts either with a long-chain acyl-CoA or with an acyl-[acp]. The 1-acyl-sn-glycerol 3-phosphate is transformed into a 1,2-diacyl-sn-glycerol 3-phosphate (phosphatidic acid) through a 1-acylglycerol-3-phosphate O-acyltransferase. This compound is then converted into a CPD-diacylglycerol through a CTP phosphatidate cytididyltransferase. CPD-diacylglycerol can be transformed either into an L-1-phosphatidylserine or an L-1-phosphatidylglycerol-phosphate through a phosphatidylserine synthase or a phosphatidylglycerophosphate synthase, respectively. The L-1-phosphatidylserine transforms into L-1-phosphatidylethanolamine through a phosphatidylserine decarboxylase. On the other hand, L-1-phosphatidylglycerol-phosphate gets transformed into an L-1-phosphatidyl-glycerol through a phosphatidylglycerophosphatase. These 2 products combine to produce a cardiolipin and an ethanolamine. The L-1 phosphatidyl-glycerol can also interact with cardiolipin synthase resulting in a glycerol and a cardiolipin.

## Proteins
1-acyl-sn-glycerol-3-phosphate acyltransferase (plsC, P26647); Cardiolipin synthase (clsA, P0A6H8); Glycerol-3-phosphate dehydrogenase [NAD(P)+] (gpsA, P0A6S7); Phosphatidylglycerophosphatase A (pgpA, P18200); Putative cardiolipin synthase ybhO (clsB, P0AA84); Acyl carrier protein (acpP, P0A6A8); Glycerol-3-phosphate acyltransferase (plsB, P0A7A7); CDP-diacylglycerol--glycerol-3-phosphate 3-phosphatidyltransferase (pgsA, P0ABF8); Phosphatidate cytidylyltransferase (cdsA, P0ABG1); Phosphatidylglycerophosphatase B (pgpB, P0A924)

## Metabolites
CDP-DG(10:0(3-OH)/19:0cycv8c); CL(10:0(3-OH)/19:0cycv8c/10:0(3-OH)/19:0cycv8c); Coenzyme A; Cytidine monophosphate; Cytidine triphosphate; DG(10:0(3-OH)/19:0cycv8c/0:0); DG(19:1(9Z)/18:1(9Z)/0:0); Dihydroxyacetone phosphate; Glycerol; Glycerol 3-phosphate; Hydrogen Ion; LPA(18:1(9Z)/0:0); NADP; NADPH; Octadecenoyl-CoA (N-C18:1CoA); PG(10:0(3-OH)/19:0cycv8c); PGP(10:0(3-OH)/19:0cycv8c); Phosphate; Pyrophosphate; Stearoyl-CoA; Water

## Reactions
1. Dihydroxyacetone phosphate + Hydrogen Ion + NADPH => NADP + Glycerol 3-phosphate; catalysed by glycerol-3-phosphate dehydrogenase (aerobic) (gpsA); EC 1.1.1.94
2. Acyl carrier protein (acpP) + Glycerol 3-phosphate => Acyl carrier protein (acpP) + LPA(18:1(9Z)/0:0); catalysed by Glycerol-3-phosphate acyltransferase (plsB)
3. LPA(18:1(9Z)/0:0) + Stearoyl-CoA => Coenzyme A + DG(19:1(9Z)/18:1(9Z)/0:0); catalysed by 1-acyl-sn-glycerol-3-phosphate acyltransferase (plsC)
4. Acyl carrier protein (acpP) + LPA(18:1(9Z)/0:0) => Acyl carrier protein (acpP) + DG(19:1(9Z)/18:1(9Z)/0:0); catalysed by 1-acyl-sn-glycerol-3-phosphate acyltransferase (plsC)
5. Octadecenoyl-CoA (N-C18:1CoA) + Glycerol 3-phosphate => Coenzyme A + LPA(18:1(9Z)/0:0); catalysed by Glycerol-3-phosphate acyltransferase (plsB)
6. 2 DG(10:0(3-OH)/19:0cycv8c/0:0) + Cytidine triphosphate + Hydrogen Ion => 2 CDP-DG(10:0(3-OH)/19:0cycv8c) + Pyrophosphate; catalysed by Phosphatidate cytidylyltransferase (cdsA)
7. 2 CDP-DG(10:0(3-OH)/19:0cycv8c) + Glycerol 3-phosphate => Cytidine monophosphate + Hydrogen Ion + 2 PGP(10:0(3-OH)/19:0cycv8c); catalysed by CDP-diacylglycerol--glycerol-3-phosphate 3-phosphatidyltransferase (pgsA)
8. Water + 2 PGP(10:0(3-OH)/19:0cycv8c) => Phosphate + 2 PG(10:0(3-OH)/19:0cycv8c); catalysed by phosphatidylglycerophosphatase (pgpB, pgpA)
9. 2 PG(10:0(3-OH)/19:0cycv8c) => Glycerol + CL(10:0(3-OH)/19:0cycv8c/10:0(3-OH)/19:0cycv8c); catalysed by cardiolipin synthase (clsB, clsA)

## Linked pathways
glycolysis and pyruvate dehydrogenase (SMP00807)

## References
PMID 26443744, PMID 8041620, PMID 9278503, PMID 16738553, PMID 10074094, PMID 6251087, PMID 6997313, PMID 1557036, PMID 2995358, PMID 2002065, PMID 9205837, PMID 3042771, PMID 7610040, PMID 3003065, PMID 8195097, PMID 9097040, PMID 2846511, PMID 8940025